Organism: Rattus norvegicus
Category: Metabolic

Summary:
A triglyceride (TG, triacylglycerol, TAG, or triacylglyceride) is an ester derived from glycerol and three fatty acids. Triglycerides are the main constituents of body fat in humans and other animals, as well as vegetable fat. They are also present in the blood to enable the bidirectional transference of adipose fat and blood glucose from the liver, and are a major component of human skin oils (Wikipedia). De novo biosynthesis of triglycerides is also known as the phosphatidic acid pathway, and it is mainly associated with the liver and adipose tissue. All membrane-localized enzymes are coloured dark green in the image. First, dihydroxyacetone phosphate (or glycerone phosphate) from glycolysis is used by the cytosolic enzyme glycerol-3-phosphate dehydrogenase [NAD(+)] to synthesize sn-glycerol 3-phosphate. Second, the mitochondrial outer membrane enzyme glycerol-3-phosphate acyltransferase esterifies an acyl-group to the sn-1 position of sn-glycerol 3-phosphate to form 1-acyl-sn-glycerol 3-phosphate (lysophosphatidic acid or LPA). The next three steps are localized to the endoplasmic reticulum membrane. The enzyme 1-acyl-sn-glycerol-3-phosphate acyltransferase converts LPA into phosphatidic acid (1,2-diacyl-sn-glycerol 3-phosphate) by esterifying an acyl-group to the sn-2 position of the glycerol backbone. Next, magnesium-dependent phosphatidate phosphatase catalyzes the conversion of phosphatidic acid into diacylglycerol. Last, the enzyme diacylglycerol O-acyltransferase synthesizes triacylglycerol from diacylglycerol and a fatty acyl-CoA.

Reactions and transport:
1. NADH + Dihydroxyacetone phosphate + Hydrogen Ion => NAD + Glycerol 3-phosphate; catalyst: Glycerol-3-phosphate dehydrogenase [NAD(+)], cytoplasmic (Gpd1l)
2. Docosadienoyl-CoA + Glycerol 3-phosphate => Coenzyme A + LPA(22:2(13Z,16Z)/0:0); catalyst: Glycerol-3-phosphate acyltransferase 2, mitochondrial (Gpat2)
3. Transport: LPA(22:2(13Z,16Z)/0:0) [Mitochondrial Outer Membrane] => LPA(22:2(13Z,16Z)/0:0) [Endoplasmic Reticulum Membrane]
4. Clupanodonoyl-CoA + LPA(22:2(13Z,16Z)/0:0) => Coenzyme A + PA(22:2(13Z,16Z)/22:5(7Z,10Z,13Z,16Z,19Z)); catalyst: 1-acylglycerol-3-phosphate O-acyltransferase 1
5. Water + PA(22:2(13Z,16Z)/22:5(7Z,10Z,13Z,16Z,19Z)) => DG(22:2(13Z,16Z)/22:5(7Z,10Z,13Z,16Z,19Z)/0:0) + Phosphate; catalyst: Lipin 2
6. Nervonoyl-CoA + DG(22:2(13Z,16Z)/22:5(7Z,10Z,13Z,16Z,19Z)/0:0) => Coenzyme A + TG(22:2(13Z,16Z)/22:5(7Z,10Z,13Z,16Z,19Z)/24:1(15Z)); catalyst: Diacylglycerol O-acyltransferase (Dgat1)

Linked pathways:
Glycolysis via Dihydroxyacetone phosphate

Proteins:
Glycerol-3-phosphate dehydrogenase [NAD(+)] (Gpd1l, D3ZAP9); Glycerol-3-phosphate acyltransferase 2, mitochondrial (Gpat2, D3ZI76); 1-acylglycerol-3-phosphate O-acyltransferase 1; Lipin 2; Diacylglycerol O-acyltransferase 1 (Dgat1, Q9ERM3)

Metabolites:
Clupanodonoyl-CoA; Coenzyme A; DG(22:2(13Z,16Z)/22:5(7Z,10Z,13Z,16Z,19Z)/0:0); Dihydroxyacetone phosphate; Docosadienoyl-CoA; Glycerol 3-phosphate; Hydrogen Ion; LPA(22:2(13Z,16Z)/0:0); NAD; NADH; Nervonoyl-CoA; PA(22:2(13Z,16Z)/22:5(7Z,10Z,13Z,16Z,19Z)); Phosphate; TG(22:2(13Z,16Z)/22:5(7Z,10Z,13Z,16Z,19Z)/24:1(15Z)); Water

Pathway: De Novo Triacylglycerol Biosynthesis TG(22:2(13Z,16Z)/22:5(7Z,10Z,13Z,16Z,19Z)/24:1(15Z)) (SMP0092362, PW093383)